Pathway: Starch and sucrose metabolism - Mycobacterium leprae Br4923
KEGG pathway mlb00500
Organism: Mycobacterium leprae Br4923 (Prokaryotes > Bacteria > Actinomycetota > Mycobacterium)
The steps and any description are KEGG's general ones. This genome's genes are matched to them by orthology.
Only part of this genome's gene assignments is listed here.
Class: Metabolism > Carbohydrate metabolism

Glycogen biosynthesis, glucose-1P => glycogen/starch (module M00854, complete in this genome):
Step 1: D-Glucose 1-phosphate => UDP-glucose. UTP + D-Glucose 1-phosphate <=> Diphosphate + UDP-glucose (R00289, EC 2.7.7.9). Catalysed by UTP--glucose-1-phosphate uridylyltransferase: galU (MLBr00182).
Step 2: UDP-glucose => Amylose. UDP-glucose + Amylose <=> UDP + Amylose (R00292, EC 2.4.1.11). Catalysed by glycogen synthase: MLBr01715.
Step 3: From the substrate of step 1: D-Glucose 1-phosphate => ADP-glucose. ATP + D-Glucose 1-phosphate <=> Diphosphate + ADP-glucose (R00948, EC 2.7.7.27). Catalysed by glucose-1-phosphate adenylyltransferase: glgC (MLBr01069).
Step 4: ADP-glucose => Amylose. Reaction R02421.
Step 5: Amylose <=> Starch (R02110, EC 2.4.1.18). Catalysed by 1,4-alpha-glucan branching enzyme: MLBr01714.

Further reactions:
D-Glucose 6-phosphate <=> D-Fructose 6-phosphate (R00771, EC 5.3.1.9). Catalysed by glucose-6-phosphate isomerase: pgi (MLBr00150).
UDP-glucose + D-Glucose 6-phosphate => alpha,alpha'-Trehalose 6-phosphate. UDP-glucose + alpha-D-Glucose 6-phosphate <=> UDP + alpha,alpha'-Trehalose 6-phosphate (R02737, EC 2.4.1.15). Catalysed by trehalose 6-phosphate synthase: otsA (MLBr02254).
alpha,alpha'-Trehalose 6-phosphate => alpha,alpha-Trehalose. alpha,alpha'-Trehalose 6-phosphate + H2O <=> alpha,alpha-Trehalose + Orthophosphate (R02778, EC 3.1.3.12). Catalysed by trehalose 6-phosphate phosphatase: otsB2 (MLBr00414).

Modules complete in this genome:
Glycogen biosynthesis, glucose-1P => glycogen/starch (M00854)
